A KEGG organism pathway
Organism: Bacillus amyloliquefaciens IT-45 (Prokaryotes > Bacteria > Bacilli > Bacillus)
Projected from a reference pathway through KEGG orthologs, so not all of it need apply to this organism.

[Reaction sequence 1]
1. D-Fructose 6-phosphate => D-Glucosamine 6-phosphate. L-Glutamine + D-Fructose 6-phosphate <=> L-Glutamate + D-Glucosamine 6-phosphate (R00768, EC 2.6.1.16). Catalysed by glutamine---fructose-6-phosphate transaminase (isomerizing): KSO_018485.
2. D-Glucosamine 6-phosphate => alpha-D-Glucosamine 1-phosphate. alpha-D-Glucosamine 1-phosphate <=> D-Glucosamine 6-phosphate (R02060, EC 5.4.2.10). Catalysed by phosphoglucosamine mutase: glmM (KSO_018490).
3. alpha-D-Glucosamine 1-phosphate => N-Acetyl-alpha-D-glucosamine 1-phosphate. Acetyl-CoA + alpha-D-Glucosamine 1-phosphate <=> CoA + N-Acetyl-alpha-D-glucosamine 1-phosphate (R05332, EC 2.3.1.157). Catalysed by bifunctional UDP-N-acetylglucosamine pyrophosphorylase / glucosamine-1-phosphate N-acetyltransferase: glmU (KSO_019150).
4. N-Acetyl-alpha-D-glucosamine 1-phosphate => UDP-N-acetyl-alpha-D-glucosamine. UTP + N-Acetyl-alpha-D-glucosamine 1-phosphate <=> Diphosphate + UDP-N-acetyl-alpha-D-glucosamine (R00416, EC 2.7.7.23). Catalysed by bifunctional UDP-N-acetylglucosamine pyrophosphorylase / glucosamine-1-phosphate N-acetyltransferase: glmU.
5. UDP-N-acetyl-alpha-D-glucosamine => UDP-N-acetyl-3-(1-carboxyvinyl)-D-glucosamine. Phosphoenolpyruvate + UDP-N-acetyl-alpha-D-glucosamine <=> UDP-N-acetyl-3-(1-carboxyvinyl)-D-glucosamine + Orthophosphate (R00660, EC 2.5.1.7). Catalysed by UDP-N-acetylglucosamine 1-carboxyvinyltransferase: KSO_001895, KSO_002065.
6. UDP-N-acetyl-3-(1-carboxyvinyl)-D-glucosamine => UDP-N-acetylmuramate. UDP-N-acetylmuramate + NAD+ <=> UDP-N-acetyl-3-(1-carboxyvinyl)-D-glucosamine + NADH + H+ (R03191, EC 1.3.1.98). Catalysed by UDP-N-acetylmuramate dehydrogenase: murB (KSO_011820). Alternatively: UDP-N-acetylmuramate + NADP+ <=> UDP-N-acetyl-3-(1-carboxyvinyl)-D-glucosamine + NADPH + H+ (R03192, EC 1.3.1.98). Catalysed by UDP-N-acetylmuramate dehydrogenase: murB.

[Reaction sequence 2]
1. D-Glucose 1-phosphate => dTDP-glucose. dTTP + D-Glucose 1-phosphate <=> Diphosphate + dTDP-glucose (R02328, EC 2.7.7.24). Catalysed by glucose-1-phosphate thymidylyltransferase: KSO_001540.
2. dTDP-glucose => dTDP-4-oxo-6-deoxy-D-glucose. dTDP-glucose <=> dTDP-4-oxo-6-deoxy-D-glucose + H2O (R06513, EC 4.2.1.46). Catalysed by dTDP-glucose 4,6-dehydratase: KSO_001545.
3. dTDP-4-oxo-6-deoxy-D-glucose <=> dTDP-4-dehydro-beta-L-rhamnose (R06514, EC 5.1.3.13). Catalysed by dTDP-4-dehydrorhamnose 3,5-epimerase: KSO_001555.
4. dTDP-4-dehydro-beta-L-rhamnose => dTDP-L-rhamnose. dTDP-L-rhamnose + NADP+ <=> dTDP-4-dehydro-beta-L-rhamnose + NADPH + H+ (R02777, EC 1.1.1.133). Catalysed by dTDP-4-dehydrorhamnose reductase: KSO_001550.

[Reaction sequence 3]
1. alpha-D-Glucose => alpha-D-Glucose 6-phosphate. ATP + alpha-D-Glucose <=> ADP + alpha-D-Glucose 6-phosphate (R01786, EC 2.7.1.2). Catalysed by glucokinase: KSO_007795.
2. alpha-D-Glucose 6-phosphate => D-Glucose 1-phosphate. D-Glucose 1-phosphate <=> alpha-D-Glucose 6-phosphate (R00959, EC 5.4.2.2). Catalysed by phosphoglucomutase: KSO_015090.
3. D-Glucose 1-phosphate => UDP-glucose. UTP + D-Glucose 1-phosphate <=> Diphosphate + UDP-glucose (R00289, EC 2.7.7.9). Catalysed by UTP--glucose-1-phosphate uridylyltransferase: KSO_002660, KSO_010210.

[Reaction sequence 4]
1. alpha-D-Galactose => alpha-D-Galactose 1-phosphate. ATP + alpha-D-Galactose <=> ADP + alpha-D-Galactose 1-phosphate (R01092, EC 2.7.1.6). Catalysed by galactokinase: KSO_013500.
2. alpha-D-Galactose 1-phosphate => UDP-alpha-D-galactose. UDP-glucose + alpha-D-Galactose 1-phosphate <=> D-Glucose 1-phosphate + UDP-alpha-D-galactose (R00955, EC 2.7.7.12). Catalysed by UDPglucose--hexose-1-phosphate uridylyltransferase: KSO_001370, KSO_013510.

[Reaction sequence 5 (genes listed for only part of it)]
1. D-Glucose 1-phosphate => CDP-glucose. CTP + D-Glucose 1-phosphate <=> Diphosphate + CDP-glucose (R00956, EC 2.7.7.33). Catalysed by glucose-1-phosphate cytidylyltransferase: KSO_016065.
2. CDP-glucose => CDP-4-dehydro-6-deoxy-D-glucose. CDP-glucose <=> CDP-4-dehydro-6-deoxy-D-glucose + H2O (R02426, EC 4.2.1.45). Catalysed by CDP-glucose 4,6-dehydratase: KSO_016060.
3. CDP-4-dehydro-6-deoxy-D-glucose => CDP-4-dehydro-3,6-dideoxy-D-glucose. Reaction R03391 or R03392. No gene is listed for this step.
4. CDP-4-dehydro-3,6-dideoxy-D-glucose => CDP-abequose. Reaction R08711. No gene is listed for this step.

[Further reactions]
UDP-N-acetyl-alpha-D-glucosamine => UDP-N-acetyl-2-amino-2-deoxy-D-glucuronate. UDP-N-acetyl-alpha-D-glucosamine + 2 NAD+ + H2O <=> UDP-N-acetyl-2-amino-2-deoxy-D-glucuronate + 2 NADH + 2 H+ (R00421, EC 1.1.1.136). Catalysed by UDP-N-acetyl-D-glucosamine dehydrogenase: KSO_003510.
D-Fructose 6-phosphate <=> D-Mannose 6-phosphate. D-Mannose 6-phosphate <=> D-Fructose 6-phosphate (R00772, EC 5.3.1.8). Catalysed by mannose-6-phosphate isomerase: KSO_001135, KSO_002615, KSO_007290.
GDP-4-dehydro-6-deoxy-D-mannose => GDP-4-amino-4,6-dideoxy-alpha-D-mannose. GDP-4-amino-4,6-dideoxy-alpha-D-mannose + 2-Oxoglutarate <=> GDP-4-dehydro-6-deoxy-D-mannose + L-Glutamate (R10460, EC 2.6.1.102). Catalysed by perosamine synthetase: KSO_003525.
dTDP-4-amino-4,6-dideoxy-D-galactose => dTDP-4-acetamido-4,6-dideoxy-alpha-D-galactose. Acetyl-CoA + dTDP-4-amino-4,6-dideoxy-D-galactose <=> CoA + dTDP-4-acetamido-4,6-dideoxy-alpha-D-galactose (R10142, EC 2.3.1.210). Catalysed by dTDP-4-amino-4,6-dideoxy-D-galactose acyltransferase: KSO_001520.
UDP-glucose => UDP-glucuronate. UDP-glucose + H2O + 2 NAD+ <=> UDP-glucuronate + 2 NADH + 2 H+ (R00286, EC 1.1.1.22). Catalysed by UDPglucose 6-dehydrogenase: KSO_002330, KSO_002705.
UDP-N-acetyl-alpha-D-glucosamine <=> UDP-N-acetyl-D-mannosamine (R00420, EC 5.1.3.14). Catalysed by UDP-N-acetylglucosamine 2-epimerase (non-hydrolysing): KSO_002665.
UDP-glucose <=> UDP-alpha-D-galactose (R00291, EC 5.1.3.2). Catalysed by UDP-glucose 4-epimerase: KSO_001055, KSO_013505.
alpha-D-Glucose 6-phosphate <=> D-Fructose 6-phosphate (R13199, EC 5.3.1.9). Catalysed by glucose-6-phosphate isomerase: pgi (KSO_004950).
D-Fructose => D-Fructose 6-phosphate. ATP + D-Fructose <=> ADP + D-Fructose 6-phosphate (R00760, EC 2.7.1.4). Catalysed by fructokinase: KSO_001140, KSO_016490.

The pathway described above: Biosynthesis of nucleotide sugars - Bacillus amyloliquefaciens IT-45
KEGG pathway bami01250
Class: Pathway map

[Modules complete in this genome]
UDP-Glc biosynthesis, Glc => UDP-Glc (M00549)
UDP-Gal biosynthesis, Gal => UDP-Gal (M00554)
dTDP-L-Rha biosynthesis, Glc-1P => dTDP-L-Rha (M00793)
UDP-GlcNAc biosynthesis, prokaryotes, Fru-6P => UDP-GlcNAc (M00909)
UDP-MurNAc biosynthesis, Fru-6P => UDP-MurNAc (M00995)
